Vitamins and Cofactor Biosynthesis in Bradyrhizobium elkanii WSM2783
Subsystem of EMBL GEMs Bradyrhizobium elkanii WSM2783, a genome-scale metabolic model of Bradyrhizobium elkanii WSM2783. It holds 4 reactions and 4 genes.
The model file names no subsystems; reactions are grouped by the subsystem or pathway that their identifiers have in BiGG, VMH, KEGG or MetaCyc, so a group may be only a fragment of its pathway.

1. Acyl Carrier Protein Synthase, EC 3.6.1.-
   Coenzyme A + H2O -> 2 H+ + Pantetheine 4'-phosphate + Adenosine 3',5'-bisphosphate  (cytosol)
   Genes: WP_028167464.1

2. Phosphopantothenate-cysteine ligase, EC 6.3.2.5
   D-4'-Phosphopantothenate + CTP + L-Cysteine -> N-((R)-4-Phosphopantothenoyl)-L-cysteine + CDP + H+ + Phosphate  (cytosol)
   Genes: WP_028167290.1

3. Oxygen Independent coproporphyrinogen-III oxidase
   2 S-Adenosyl-L-methionine + Coproporphyrinogen III + 2 Nicotinamide adenine dinucleotide phosphate - reduced + 2 Ferredoxin (oxidized form 4:2) -> 2 CO2 + 2 5'-Deoxyadenosine + 2 H+ + 2 L-Methionine + 2 Nicotinamide adenine dinucleotide phosphate + Protoporphyrinogen IX + 2 Ferredoxin (reduced form 4:2)  (cytosol)
   Genes: WP_028164798.1

4. 2C-methyl-D-erythritol 2,4 cyclodiphosphate dehydratase
   2-C-methyl-D-erythritol 2,4-cyclodiphosphate + H+ + Ferredoxin (reduced form 4:2) -> 1-hydroxy-2-methyl-2-(E)-butenyl 4-diphosphate + H2O + Ferredoxin (oxidized form 4:2)  (cytosol)
   Genes: WP_028168007.1